AGORA2 Salmonella enterica subsp enterica serovar Montevideo str 4441 H: Transport, periplasmatic (part 3 of 5)
Organism: Salmonella enterica subsp enterica serovar Montevideo str 4441 H
1081 reactions.

425. beta-glucuronidase reaction product export Etravarine Dihydroxylated (M4  M5  M6), periplasmatic
   Etravarine Dihydroxylated (M4, M5, M6) [cytosol] => Etravarine Dihydroxylated (M4, M5, M6) [periplasm]

426. Etravarine Dihydroxylated (M4, M5, M6) diffusion extracellular to periplasm
   Etravarine Dihydroxylated (M4, M5, M6) [extracellular space] <=> Etravarine Dihydroxylated (M4, M5, M6) [periplasm]

427. Dihydroxyvoriconazole Glucuronide diffusion extracellular to periplasm
   Dihydroxyvoriconazole Glucuronide [extracellular space] <=> Dihydroxyvoriconazole Glucuronide [periplasm]

428. Glucuronate transport in via proton symport Dihydroxyvoriconazole Glucuronide, periplasmatic
   Dihydroxyvoriconazole Glucuronide [periplasm] + H+ [periplasm] => Dihydroxyvoriconazole Glucuronide [cytosol] + H+ [cytosol]

429. beta-glucuronidase reaction product export Dihydroxyvoriconazole, periplasmatic
   Dihydroxyvoriconazole [cytosol] => Dihydroxyvoriconazole [periplasm]

430. Dihydroxyvoriconazole diffusion extracellular to periplasm
   Dihydroxyvoriconazole [extracellular space] <=> Dihydroxyvoriconazole [periplasm]

431. 2-deoxy-D-ribose diffusion extracellular to periplasm
   2-deoxy-D-ribose [extracellular space] <=> 2-deoxy-D-ribose [periplasm]

432. Deoxyribose transport via ABC system, periplasmatic
   ATP [cytosol] + 2-deoxy-D-ribose [periplasm] + H2O [cytosol] => ADP [cytosol] + 2-deoxy-D-ribose [cytosol] + H+ [cytosol] + phosphate [cytosol]

433. Deoxyuridine diffusion extracellular to periplasm
   Deoxyuridine [extracellular space] <=> Deoxyuridine [periplasm]

434. deoxyuridine transport in via proton symport, periplasmatic
   Deoxyuridine [periplasm] + H+ [periplasm] => Deoxyuridine [cytosol] + H+ [cytosol]

435. Dextrorphan O-Glucuronide diffusion extracellular to periplasm
   Dextrorphan O-Glucuronide [extracellular space] <=> Dextrorphan O-Glucuronide [periplasm]

436. Glucuronate transport in via proton symport Dextrorphan O-Glucuronide, periplasmatic
   Dextrorphan O-Glucuronide [periplasm] + H+ [periplasm] => Dextrorphan O-Glucuronide [cytosol] + H+ [cytosol]

437. beta-glucuronidase reaction product export Dextrorphan, periplasmatic
   Dextrorphan [cytosol] => Dextrorphan [periplasm]

438. Dextrorphan diffusion extracellular to periplasm
   Dextrorphan [extracellular space] <=> Dextrorphan [periplasm]

439. Efavirenz Glucuronide diffusion extracellular to periplasm
   Efavirenz Glucuronide [extracellular space] <=> Efavirenz Glucuronide [periplasm]

440. Glucuronate transport in via proton symport Efavirenz Glucuronide, periplasmatic
   Efavirenz Glucuronide [periplasm] + H+ [periplasm] => Efavirenz Glucuronide [cytosol] + H+ [cytosol]

441. beta-glucuronidase reaction product export Efavirenz, periplasmatic
   Efavirenz [cytosol] => Efavirenz [periplasm]

442. Efavirenz diffusion extracellular to periplasm
   Efavirenz [extracellular space] <=> Efavirenz [periplasm]

443. Eltrombopag Glucuronide (M2) diffusion extracellular to periplasm
   Eltrombopag Glucuronide (M2) [extracellular space] <=> Eltrombopag Glucuronide (M2) [periplasm]

444. Glucuronate transport in via proton symport Eltrombopag Glucuronide (M2), periplasmatic
   Eltrombopag Glucuronide (M2) [periplasm] + H+ [periplasm] => Eltrombopag Glucuronide (M2) [cytosol] + H+ [cytosol]

445. Eltrombopag M3 (Glucuronide Conjugate) diffusion extracellular to periplasm
   Eltrombopag M3 (Glucuronide Conjugate) [extracellular space] <=> Eltrombopag M3 (Glucuronide Conjugate) [periplasm]

446. Glucuronate transport in via proton symport Eltrombopag M3 (Glucuronide Conjugate), periplasmatic
   Eltrombopag M3 (Glucuronide Conjugate) [periplasm] + H+ [periplasm] => Eltrombopag M3 (Glucuronide Conjugate) [cytosol] + H+ [cytosol]

447. Eltrombopag M4 (Glucuronide Conjugate) diffusion extracellular to periplasm
   Eltrombopag M4 (Glucuronide Conjugate) [extracellular space] <=> Eltrombopag M4 (Glucuronide Conjugate) [periplasm]

448. Glucuronate transport in via proton symport Eltrombopag M4 (Glucuronide Conjugate), periplasmatic
   Eltrombopag M4 (Glucuronide Conjugate) [periplasm] + H+ [periplasm] => Eltrombopag M4 (Glucuronide Conjugate) [cytosol] + H+ [cytosol]

449. beta-glucuronidase reaction product export Eltrombopag, periplasmatic
   Eltrombopag [cytosol] => Eltrombopag [periplasm]

450. Eltrombopag diffusion extracellular to periplasm
   Eltrombopag [extracellular space] <=> Eltrombopag [periplasm]

451. 17beta-estradiol 3-glucosiduronic acid diffusion extracellular to periplasm
   17beta-estradiol 3-glucosiduronic acid [extracellular space] <=> 17beta-estradiol 3-glucosiduronic acid [periplasm]

452. Glucuronate transport in via proton symport estradiol-17-glucuronide, periplasmatic
   17beta-estradiol 3-glucosiduronic acid [periplasm] + H+ [periplasm] => 17beta-estradiol 3-glucosiduronic acid [cytosol] + H+ [cytosol]

453. beta-glucuronidase reaction product export estradiol, periplasmatic
   Estradiol c [cytosol] => Estradiol c [periplasm]

454. estradiol diffusion extracellular to periplasm
   Estradiol c [extracellular space] <=> Estradiol c [periplasm]

455. 16-Glucuronide-estriol diffusion extracellular to periplasm
   16-Glucuronide-estriol [extracellular space] <=> 16-Glucuronide-estriol [periplasm]

456. Glucuronate transport in via proton symport estriol-16-glucuronide, periplasmatic
   16-Glucuronide-estriol [periplasm] + H+ [periplasm] => 16-Glucuronide-estriol [cytosol] + H+ [cytosol]

457. beta-glucuronidase reaction product export estriol, periplasmatic
   Estriol c [cytosol] => Estriol c [periplasm]

458. estriol diffusion extracellular to periplasm
   Estriol c [extracellular space] <=> Estriol c [periplasm]

459. estrone 3-glucosiduronic acid diffusion extracellular to periplasm
   estrone 3-glucosiduronic acid [extracellular space] <=> estrone 3-glucosiduronic acid [periplasm]

460. Glucuronate transport in via proton symport Estrone-3-glucuronide, periplasmatic
   estrone 3-glucosiduronic acid [periplasm] + H+ [periplasm] => estrone 3-glucosiduronic acid [cytosol] + H+ [cytosol]

461. estrone diffusion extracellular to periplasm
   Estrone cytosol [extracellular space] <=> Estrone cytosol [periplasm]

462. beta-glucuronidase reaction product export estrone, periplasmatic
   Estrone cytosol [cytosol] => Estrone cytosol [periplasm]

463. etha[c] diffusion extracellular to periplasm
   Ethanolamine [extracellular space] <=> Ethanolamine [periplasm]

464. Ethanolamine transport in via proton symport, periplasmatic
   Ethanolamine [periplasm] + H+ [periplasm] => Ethanolamine [cytosol] + H+ [cytosol]

465. ethanol diffusion extracellular to periplasm
   Ethanol [extracellular space] <=> Ethanol [periplasm]

466. ethanol reversible transport via proton symport, periplasmatic
   Ethanol [periplasm] + H+ [periplasm] <=> Ethanol [cytosol] + H+ [cytosol]

467. Ezetimibe Glucuronide diffusion extracellular to periplasm
   Ezetimibe Glucuronide [extracellular space] <=> Ezetimibe Glucuronide [periplasm]

468. Glucuronate transport in via proton symport Ezetimibe Glucuronide, periplasmatic
   Ezetimibe Glucuronide [periplasm] + H+ [periplasm] => Ezetimibe Glucuronide [cytosol] + H+ [cytosol]

469. beta-glucuronidase reaction product export Ezetimibe, periplasmatic
   Ezetimibe [cytosol] => Ezetimibe [periplasm]

470. Ezetimibe diffusion extracellular to periplasm
   Ezetimibe [extracellular space] <=> Ezetimibe [periplasm]

471. 5-Fluorocytosine diffusion extracellular to periplasm
   5-Fluorocytosine [extracellular space] <=> 5-Fluorocytosine [periplasm]

472. 5-fluorocytosine transport via Faciliated Diffusion, periplasmatic
   5-Fluorocytosine [periplasm] <=> 5-Fluorocytosine [cytosol]

473. Fe2+ diffusion extracellular to periplasm
   Fe2+ [extracellular space] <=> Fe2+ [periplasm]

474. iron (II) transport via ABC system, periplasmatic
   ATP [cytosol] + Fe2+ [periplasm] + H2O [cytosol] => ADP [cytosol] + Fe2+ [cytosol] + H+ [cytosol] + phosphate [cytosol]

475. Fe3+ diffusion extracellular to periplasm
   Fe3+ [extracellular space] <=> Fe3+ [periplasm]

476. iron (III) transport via ABC system, periplasmatic, EC 3.6.3.30
   ATP [cytosol] + Fe3+ [periplasm] + H2O [cytosol] => ADP [cytosol] + Fe3+ [cytosol] + H+ [cytosol] + phosphate [cytosol]

477. Ferrichrome diffusion extracellular to periplasm
   Ferrichrome [extracellular space] <=> Ferrichrome [periplasm]

478. Ferrichrome transport via ABC module, periplasmatic, EC 3.6.3.34
   ATP [cytosol] + Ferrichrome [periplasm] + H2O [cytosol] => ADP [cytosol] + Ferrichrome [cytosol] + H+ [cytosol] + phosphate [cytosol]

479. Formate diffusion extracellular to periplasm
   Formate [extracellular space] <=> Formate [periplasm]

480. formate transport in via proton symport, periplasmatic
   Formate [periplasm] + H+ [periplasm] <=> Formate [cytosol] + H+ [cytosol]

481. D-Fructose diffusion extracellular to periplasm
   D-Fructose [extracellular space] <=> D-Fructose [periplasm]

482. D-fructose transport via PEP:Pyr PTS, periplasmatic
   D-Fructose [periplasm] + Phosphoenolpyruvate [cytosol] => D-Fructose 1-phosphate [cytosol] + Pyruvate [cytosol]

483. L-Fucose 1-phosphate diffusion extracellular to periplasm
   L-Fucose 1-phosphate [extracellular space] <=> L-Fucose 1-phosphate [periplasm]

484. Fucose 1-phosphate transport via phosphate antiport, periplasmatic
   L-Fucose 1-phosphate [periplasm] + 2 phosphate [cytosol] <=> L-Fucose 1-phosphate [cytosol] + 2 phosphate [periplasm]

485. L-fucose diffusion extracellular to periplasm
   L-fucose [extracellular space] <=> L-fucose [periplasm]

486. L-fucose transport via proton symport (2 per proton), periplasmatic
   2 L-fucose [periplasm] + H+ [periplasm] <=> 2 L-fucose [cytosol] + H+ [cytosol]

487. Fumarate diffusion extracellular to periplasm
   Fumarate [extracellular space] <=> Fumarate [periplasm]

488. Fumarate transport via proton symport (2 H), periplasmatic
   Fumarate [periplasm] + 2 H+ [periplasm] => Fumarate [cytosol] + 2 H+ [cytosol]

489. fumarate reversible transport via symport, periplasmatic
   Fumarate [periplasm] + H+ [periplasm] <=> Fumarate [cytosol] + H+ [cytosol]

490. fluvstatin-glucuronide diffusion extracellular to periplasm
   fluvstatin-glucuronide [extracellular space] <=> fluvstatin-glucuronide [periplasm]

491. Glucuronate transport in via proton symport fluvstatin-glucuronide, periplasmatic
   fluvstatin-glucuronide [periplasm] + H+ [periplasm] => fluvstatin-glucuronide [cytosol] + H+ [cytosol]

492. des-isopropyl-dihydro-fluvastatin-tetranor-glucuronide diffusion extracellular to periplasm
   des-isopropyl-dihydro-fluvastatin-tetranor-glucuronide [extracellular space] <=> des-isopropyl-dihydro-fluvastatin-tetranor-glucuronide [periplasm]

493. Glucuronate transport in via proton symport des-isopropyl-dihydro-fluvastatin-tetranor-glucuronide, periplasmatic
   des-isopropyl-dihydro-fluvastatin-tetranor-glucuronide [periplasm] + H+ [periplasm] => des-isopropyl-dihydro-fluvastatin-tetranor-glucuronide [cytosol] + H+ [cytosol]

494. beta-glucuronidase reaction product export des-isopropyl-dihydro-fluvastatin-tetranor, periplasmatic
   des-isopropyl-dihydro-fluvastatin-tetranor [cytosol] => des-isopropyl-dihydro-fluvastatin-tetranor [periplasm]

495. des-isopropyl-dihydro-fluvastatin-tetranor diffusion extracellular to periplasm
   des-isopropyl-dihydro-fluvastatin-tetranor [extracellular space] <=> des-isopropyl-dihydro-fluvastatin-tetranor [periplasm]

496. beta-glucuronidase reaction product export fluvastatin, periplasmatic
   fluvastatin [cytosol] => fluvastatin [periplasm]

497. fluvastatin diffusion extracellular to periplasm
   fluvastatin [extracellular space] <=> fluvastatin [periplasm]

498. D-Glucose 6-phosphate diffusion extracellular to periplasm
   D-Glucose 6-phosphate [extracellular space] <=> D-Glucose 6-phosphate [periplasm]

499. Glucose-6-phosphate transport via phosphate antiport, periplasmatic
   D-Glucose 6-phosphate [periplasm] + 2 phosphate [cytosol] => D-Glucose 6-phosphate [cytosol] + 2 phosphate [periplasm]

500. D-Galactonate diffusion extracellular to periplasm
   D-Galactonate [extracellular space] <=> D-Galactonate [periplasm]

501. D-galactonate transport via proton symport, reversible, periplasmatic
   D-Galactonate [periplasm] + H+ [periplasm] <=> D-Galactonate [cytosol] + H+ [cytosol]

502. D-Galactarate diffusion extracellular to periplasm
   D-Galactarate [extracellular space] <=> D-Galactarate [periplasm]

503. galactarate transport in via proton symport, periplasmatic
   D-Galactarate [periplasm] + H+ [periplasm] <=> D-Galactarate [cytosol] + H+ [cytosol]

504. galactitol diffusion extracellular to periplasm
   galactitol [extracellular space] <=> galactitol [periplasm]

505. Galactitol transport via PEP:Pyr PTS, periplasmatic
   galactitol [periplasm] + Phosphoenolpyruvate [cytosol] => Galactitol 1-phosphate [cytosol] + Pyruvate [cytosol]

506. galacturonate transport in via proton symport, periplasmatic
   D-Galacturonate [cytosol] + H+ [cytosol] <=> D-Galacturonate [periplasm] + H+ [periplasm]

507. D-Galacturonate diffusion extracellular to periplasm
   D-Galacturonate [extracellular space] <=> D-Galacturonate [periplasm]

508. D-Galactose diffusion extracellular to periplasm
   D-Galactose [extracellular space] <=> D-Galactose [periplasm]

509. D-galactose transport via ABC system, periplasmatic, EC 3.6.3.17
   ATP [cytosol] + D-Galactose [periplasm] + H2O [cytosol] => ADP [cytosol] + D-Galactose [cytosol] + H+ [cytosol] + phosphate [cytosol]

510. D-Galactose Transport via Proton Symport, periplasmatic
   D-Galactose [periplasm] + 2 H+ [periplasm] <=> D-Galactose [cytosol] + 2 H+ [cytosol]

511. D-Glucosamine diffusion extracellular to periplasm
   D-Glucosamine [extracellular space] <=> D-Glucosamine [periplasm]

512. D-glucosamine transport via PEP:Pyr PTS, periplasmatic
   D-Glucosamine [periplasm] + Phosphoenolpyruvate [cytosol] => D-Glucosamine 6-phosphate [cytosol] + Pyruvate [cytosol]

513. glucosamine transport (proton symport), periplasmatic
   D-Glucosamine [periplasm] + H+ [periplasm] <=> D-Glucosamine [cytosol] + H+ [cytosol]

514. gamma-butyrobetaine transport, periplasmatic
   gamma-butyrobetaine [cytosol] => gamma-butyrobetaine [periplasm]

515. glycolaldehyde diffusion extracellular to periplasm
   glycolaldehyde [extracellular space] <=> glycolaldehyde [periplasm]

516. Glycoaldehydye reversible transport, periplasmatic
   glycolaldehyde [periplasm] <=> glycolaldehyde [cytosol]

517. Glycocholate diffusion extracellular to periplasm
   glycocholate [extracellular space] <=> glycocholate [periplasm]

518. glucuronide-conjugate of 3-methoxy-acetaminophen diffusion extracellular to periplasm
   glucuronide-conjugate of 3-methoxy-acetaminophen [extracellular space] <=> glucuronide-conjugate of 3-methoxy-acetaminophen [periplasm]

519. Glucuronate transport in via proton symport glucuronide-conjugate of 3-methoxy-acetaminophen, periplasmatic
   glucuronide-conjugate of 3-methoxy-acetaminophen [periplasm] + H+ [periplasm] => glucuronide-conjugate of 3-methoxy-acetaminophen [cytosol] + H+ [cytosol]

520. D-gluconate diffusion extracellular to periplasm
   D-gluconate [extracellular space] <=> D-gluconate [periplasm]

521. D-gluconate transport via proton symport, reversible, periplasmatic
   D-gluconate [periplasm] + H+ [periplasm] <=> D-gluconate [cytosol] + H+ [cytosol]

522. D-glucarate(2-) diffusion extracellular to periplasm
   D-glucarate(2-) [extracellular space] <=> D-glucarate(2-) [periplasm]

523. glucarate transport in via proton symport, periplasmatic
   D-glucarate(2-) [periplasm] + H+ [periplasm] <=> D-glucarate(2-) [cytosol] + H+ [cytosol]

524. D-glucuronate diffusion extracellular to periplasm
   D-glucuronate [extracellular space] <=> D-glucuronate [periplasm]

525. glucuronate transport in via proton symport, periplasmatic
   D-glucuronate [periplasm] + H+ [periplasm] <=> D-glucuronate [cytosol] + H+ [cytosol]

526. D-glucose diffusion extracellular to periplasm
   D-glucose [extracellular space] <=> D-glucose [periplasm]

527. D-glucose transport via ABC system, periplasmatic, EC 3.6.3.17
   ATP [cytosol] + D-glucose [periplasm] + H2O [cytosol] => ADP [cytosol] + D-glucose [cytosol] + H+ [cytosol] + phosphate [cytosol]

528. D-glucose transport via PEP:Pyr PTS, periplasmatic
   D-glucose [periplasm] + Phosphoenolpyruvate [cytosol] => D-Glucose 6-phosphate [cytosol] + Pyruvate [cytosol]

529. D-glucose transport in via proton symport, periplasmatic
   D-glucose [periplasm] + H+ [periplasm] => D-glucose [cytosol] + H+ [cytosol]

530. L-glutamine diffusion extracellular to periplasm
   L-glutamine [extracellular space] <=> L-glutamine [periplasm]

531. L-glutamine transport via ABC system, periplasmatic, EC 3.6.3.21
   ATP [cytosol] + L-glutamine [periplasm] + H2O [cytosol] => ADP [cytosol] + L-glutamine [cytosol] + H+ [cytosol] + phosphate [cytosol]

532. Galantamine Glucuronide diffusion extracellular to periplasm
   Galantamine Glucuronide [extracellular space] <=> Galantamine Glucuronide [periplasm]

533. Glucuronate transport in via proton symport Galantamine Glucuronide, periplasmatic
   Galantamine Glucuronide [periplasm] + H+ [periplasm] => Galantamine Glucuronide [cytosol] + H+ [cytosol]

534. beta-glucuronidase reaction product export Galantamine, periplasmatic
   Galantamine [cytosol] => Galantamine [periplasm]

535. Galantamine diffusion extracellular to periplasm
   Galantamine [extracellular space] <=> Galantamine [periplasm]

536. L-glutamate diffusion extracellular to periplasm
   L-glutamate [extracellular space] <=> L-glutamate [periplasm]

537. L-glutamate transport via ABC system, periplasmatic, EC 3.6.3.21
   ATP [cytosol] + L-glutamate [periplasm] + H2O [cytosol] => ADP [cytosol] + L-glutamate [cytosol] + H+ [cytosol] + phosphate [cytosol]

538. L-glutamate transport via proton symport, reversible, periplasmatic
   L-glutamate [periplasm] + H+ [periplasm] <=> L-glutamate [cytosol] + H+ [cytosol]

539. Major Facilitator (Mfs) Tcdb:2.A.18.6.3, periplasmatic
   L-glutamate [periplasm] + Sodium [periplasm] => L-glutamate [cytosol] + Sodium [cytosol]

540. Glycyl-L-asparagine diffusion extracellular to periplasm
   Glycyl-L-asparagine [extracellular space] <=> Glycyl-L-asparagine [periplasm]

541. Glycyl-L-asparagine transport via ABC system, periplasmatic
   ATP [cytosol] + Glycyl-L-asparagine [periplasm] + H2O [cytosol] => ADP [cytosol] + Glycyl-L-asparagine [cytosol] + H+ [cytosol] + phosphate [cytosol]

542. Glycyl-L-aspartate diffusion extracellular to periplasm
   Glycyl-L-aspartate [extracellular space] <=> Glycyl-L-aspartate [periplasm]

543. Glycyl-L-aspartate transport via ABC system, periplasmatic
   ATP [cytosol] + Glycyl-L-aspartate [periplasm] + H2O [cytosol] => ADP [cytosol] + Glycyl-L-aspartate [cytosol] + H+ [cytosol] + phosphate [cytosol]

544. glycine betaine diffusion extracellular to periplasm
   glycine betaine [extracellular space] <=> glycine betaine [periplasm]

545. Glycine betaine transport via ABC system, periplasmatic
   ATP [cytosol] + glycine betaine [periplasm] + H2O [cytosol] => ADP [cytosol] + glycine betaine [cytosol] + H+ [cytosol] + phosphate [cytosol]

546. Glycerol 3-phosphate diffusion extracellular to periplasm
   Glycerol 3-phosphate [extracellular space] <=> Glycerol 3-phosphate [periplasm]

547. sn-Glycerol 3-phosphate transport via ABC system, periplasmatic, EC 3.6.3.20
   ATP [cytosol] + Glycerol 3-phosphate [periplasm] + H2O [cytosol] => ADP [cytosol] + Glycerol 3-phosphate [cytosol] + H+ [cytosol] + phosphate [cytosol]

548. glycerol-3-phosphate transport in via proton symport irreversible, periplasmatic
   Glycerol 3-phosphate [periplasm] + H+ [periplasm] => Glycerol 3-phosphate [cytosol] + H+ [cytosol]

549. Gly-Cys diffusion extracellular to periplasm
   Gly-Cys [extracellular space] <=> Gly-Cys [periplasm]

550. Gly-Cys ABC transporter, periplasmatic
   ATP [cytosol] + Gly-Cys [periplasm] + H2O [cytosol] => ADP [cytosol] + Gly-Cys [cytosol] + H+ [cytosol] + phosphate [cytosol]

551. Glycerol diffusion extracellular to periplasm
   Glycerol [extracellular space] <=> Glycerol [periplasm]

552. Glycerol Transport via Channel, periplasmatic
   Glycerol [cytosol] <=> Glycerol [periplasm]

553. Glycyl-L-glutamine diffusion extracellular to periplasm
   Glycyl-L-glutamine [extracellular space] <=> Glycyl-L-glutamine [periplasm]

554. Glycyl-L-glutamine transport via ABC system, periplasmatic
   ATP [cytosol] + Glycyl-L-glutamine [periplasm] + H2O [cytosol] => ADP [cytosol] + Glycyl-L-glutamine [cytosol] + H+ [cytosol] + phosphate [cytosol]

555. Glycyl-L-glutamate diffusion extracellular to periplasm
   Glycyl-L-glutamate [extracellular space] <=> Glycyl-L-glutamate [periplasm]

556. Glycyl-L-glutamate transport via ABC system, periplasmatic
   ATP [cytosol] + Glycyl-L-glutamate [periplasm] + H2O [cytosol] => ADP [cytosol] + Glycyl-L-glutamate [cytosol] + H+ [cytosol] + phosphate [cytosol]

557. Glycylleucine diffusion extracellular to periplasm
   Glycylleucine [extracellular space] <=> Glycylleucine [periplasm]

558. Transport of Glycylleucine by the Apical Pept1 Amino Acid Transporters, periplasmatic
   Glycylleucine [periplasm] + H+ [periplasm] => Glycylleucine [cytosol] + H+ [cytosol]

559. Glycyl-L-methionine diffusion extracellular to periplasm
   Glycyl-L-methionine [extracellular space] <=> Glycyl-L-methionine [periplasm]

560. Glycyl-L-methionine transport via ABC system, periplasmatic
   ATP [cytosol] + Glycyl-L-methionine [periplasm] + H2O [cytosol] => ADP [cytosol] + Glycyl-L-methionine [cytosol] + H+ [cytosol] + phosphate [cytosol]

561. Glycylphenylalanine diffusion extracellular to periplasm
   Glycylphenylalanine [extracellular space] <=> Glycylphenylalanine [periplasm]

562. Glycyl-L-phenylalanine transport via ABC system, periplasmatic
   ATP [cytosol] + Glycylphenylalanine [periplasm] + H2O [cytosol] => ADP [cytosol] + Glycylphenylalanine [cytosol] + H+ [cytosol] + phosphate [cytosol]

563. Glycylproline diffusion extracellular to periplasm
   Glycylproline [extracellular space] <=> Glycylproline [periplasm]

564. Glycyl-L-proline transport via ABC system, periplasmatic
   ATP [cytosol] + Glycylproline [periplasm] + H2O [cytosol] => ADP [cytosol] + Glycylproline [cytosol] + H+ [cytosol] + phosphate [cytosol]

565. Glycyl-L-tyrosine diffusion extracellular to periplasm
   Glycyl-L-tyrosine [extracellular space] <=> Glycyl-L-tyrosine [periplasm]

566. Glycyl-L-tyrosine transport via ABC system, periplasmatic
   ATP [cytosol] + Glycyl-L-tyrosine [periplasm] + H2O [cytosol] => ADP [cytosol] + Glycyl-L-tyrosine [cytosol] + H+ [cytosol] + phosphate [cytosol]

567. Glycine diffusion extracellular to periplasm
   Glycine [extracellular space] <=> Glycine [periplasm]

568. Glycine Reversible Transport via Proton Symport, periplasmatic
   Glycine [periplasm] + H+ [periplasm] <=> Glycine [cytosol] + H+ [cytosol]

569. Gemfibrozil 1-O-Beta-Glucuronide diffusion extracellular to periplasm
   Gemfibrozil 1-O-Beta-Glucuronide [extracellular space] <=> Gemfibrozil 1-O-Beta-Glucuronide [periplasm]

570. Glucuronate transport in via proton symport Gemfibrozil 1-O-Beta-Glucuronide, periplasmatic
   Gemfibrozil 1-O-Beta-Glucuronide [periplasm] + H+ [periplasm] => Gemfibrozil 1-O-Beta-Glucuronide [cytosol] + H+ [cytosol]

571. M3 Glucuronide diffusion extracellular to periplasm
   M3 Glucuronide [extracellular space] <=> M3 Glucuronide [periplasm]

572. Glucuronate transport in via proton symport M3 Glucuronide, periplasmatic
   M3 Glucuronide [periplasm] + H+ [periplasm] => M3 Glucuronide [cytosol] + H+ [cytosol]

573. beta-glucuronidase reaction product export Gemfibrozil M3 (Benzoic Acid Metabolite), periplasmatic
   Gemfibrozil M3 (Benzoic Acid Metabolite) [cytosol] => Gemfibrozil M3 (Benzoic Acid Metabolite) [periplasm]

574. Gemfibrozil M3 (Benzoic Acid Metabolite) diffusion extracellular to periplasm
   Gemfibrozil M3 (Benzoic Acid Metabolite) [extracellular space] <=> Gemfibrozil M3 (Benzoic Acid Metabolite) [periplasm]

575. M2 Glucuronide diffusion extracellular to periplasm
   M2 Glucuronide [extracellular space] <=> M2 Glucuronide [periplasm]

576. Glucuronate transport in via proton symport M2 Glucuronide, periplasmatic
   M2 Glucuronide [periplasm] + H+ [periplasm] => M2 Glucuronide [cytosol] + H+ [cytosol]

577. beta-glucuronidase reaction product export Gemfibrozil M2 (Benzyl Alcohol Metabolite), periplasmatic
   Gemfibrozil M2 (Benzyl Alcohol Metabolite) [cytosol] => Gemfibrozil M2 (Benzyl Alcohol Metabolite) [periplasm]

578. Gemfibrozil M2 (Benzyl Alcohol Metabolite) diffusion extracellular to periplasm
   Gemfibrozil M2 (Benzyl Alcohol Metabolite) [extracellular space] <=> Gemfibrozil M2 (Benzyl Alcohol Metabolite) [periplasm]

579. M1 Glucuronide diffusion extracellular to periplasm
   M1 Glucuronide [extracellular space] <=> M1 Glucuronide [periplasm]

580. Glucuronate transport in via proton symport M1 Glucuronide, periplasmatic
   M1 Glucuronide [periplasm] + H+ [periplasm] => M1 Glucuronide [cytosol] + H+ [cytosol]

581. beta-glucuronidase reaction product export Gemfibrozil M1 (4-Ring Hydroxylated Metabolite), periplasmatic
   Gemfibrozil M1 (4-Ring Hydroxylated Metabolite) [cytosol] => Gemfibrozil M1 (4-Ring Hydroxylated Metabolite) [periplasm]

582. Gemfibrozil M1 (4-Ring Hydroxylated Metabolite) diffusion extracellular to periplasm
   Gemfibrozil M1 (4-Ring Hydroxylated Metabolite) [extracellular space] <=> Gemfibrozil M1 (4-Ring Hydroxylated Metabolite) [periplasm]

583. beta-glucuronidase reaction product export Gemfibrozil, periplasmatic
   Gemfibrozil [cytosol] => Gemfibrozil [periplasm]

584. Gemfibrozil diffusion extracellular to periplasm
   Gemfibrozil [extracellular space] <=> Gemfibrozil [periplasm]

585. Guanosine diffusion extracellular to periplasm
   Guanosine [extracellular space] <=> Guanosine [periplasm]

586. Guanosine Transport in via Proton Symport Reversible, periplasmatic
   Guanosine [periplasm] + H+ [periplasm] <=> Guanosine [cytosol] + H+ [cytosol]

587. glucuronide-thiomethyl-acetaminophen conjugate diffusion extracellular to periplasm
   glucuronide-thiomethyl-acetaminophen conjugate [extracellular space] <=> glucuronide-thiomethyl-acetaminophen conjugate [periplasm]

588. Glucuronate transport in via proton symport glucuronide-thiomethyl-acetaminophen conjugate, periplasmatic
   glucuronide-thiomethyl-acetaminophen conjugate [periplasm] + H+ [periplasm] => glucuronide-thiomethyl-acetaminophen conjugate [cytosol] + H+ [cytosol]

589. Water diffusion extracellular to periplasm
   H2O [extracellular space] <=> H2O [periplasm]

590. H2O Transport via Diffusion, periplasmatic
   H2O [periplasm] <=> H2O [cytosol]

591. Hydrogen sulfide diffusion extracellular to periplasm
   Hydrogen sulfide [extracellular space] <=> Hydrogen sulfide [periplasm]

592. h2s transport (diffusion), periplasmatic
   Hydrogen sulfide [periplasm] <=> Hydrogen sulfide [cytosol]

593. Hexadecanoate (n-C16:0) diffusion extracellular to periplasm
   Hexadecanoate (n-C16:0) [extracellular space] <=> Hexadecanoate (n-C16:0) [periplasm]

594. Hexadecanoate transport via proton symport, periplasmatic
   H+ [periplasm] + Hexadecanoate (n-C16:0) [periplasm] => H+ [cytosol] + Hexadecanoate (n-C16:0) [cytosol]

595. Mercury (Hg+2) ABC transporter, periplasmatic
   ATP [cytosol] + H2O [cytosol] + Hg2+ [cytosol] => ADP [cytosol] + H+ [cytosol] + Hg2+ [periplasm] + phosphate [cytosol]

596. Hg2+ diffusion extracellular to periplasm
   Hg2+ [extracellular space] <=> Hg2+ [periplasm]

597. L-histidine diffusion extracellular to periplasm
   L-histidine [extracellular space] <=> L-histidine [periplasm]

598. Transport of L-Histidine by Y+ Transporter, periplasmatic
   L-histidine [cytosol] <=> L-histidine [periplasm]

599. L-histidine transport via ABC system, periplasmatic, EC 3.6.3.21
   ATP [cytosol] + H2O [cytosol] + L-histidine [periplasm] => ADP [cytosol] + H+ [cytosol] + L-histidine [cytosol] + phosphate [cytosol]

600. L histidine transport in via proton symport, periplasmatic
   H+ [periplasm] + L-histidine [periplasm] => H+ [cytosol] + L-histidine [cytosol]

601. Hesperetin 3,7-Diglucuronide diffusion extracellular to periplasm
   Hesperetin 3,7-Diglucuronide [extracellular space] <=> Hesperetin 3,7-Diglucuronide [periplasm]

602. Glucuronate transport in via proton symport Hesperetin 3 7-Diglucuronide, periplasmatic
   H+ [periplasm] + Hesperetin 3,7-Diglucuronide [periplasm] => H+ [cytosol] + Hesperetin 3,7-Diglucuronide [cytosol]

603. Hesperetin 3-O-Glucuronide 7-Sulfate diffusion extracellular to periplasm
   Hesperetin 3-O-Glucuronide 7-Sulfate [extracellular space] <=> Hesperetin 3-O-Glucuronide 7-Sulfate [periplasm]

604. Glucuronate transport in via proton symport Hesperetin 3-O-Glucuronide 7-Sulfate, periplasmatic
   H+ [periplasm] + Hesperetin 3-O-Glucuronide 7-Sulfate [periplasm] => H+ [cytosol] + Hesperetin 3-O-Glucuronide 7-Sulfate [cytosol]

605. Hesperetin 3-O-Glucuronide (Aglycone Of Hesperidin) diffusion extracellular to periplasm
   Hesperetin 3-O-Glucuronide (Aglycone Of Hesperidin) [extracellular space] <=> Hesperetin 3-O-Glucuronide (Aglycone Of Hesperidin) [periplasm]

606. Glucuronate transport in via proton symport Hesperetin 3-O-Glucuronide (Aglycone Of Hesperidin), periplasmatic
   H+ [periplasm] + Hesperetin 3-O-Glucuronide (Aglycone Of Hesperidin) [periplasm] => H+ [cytosol] + Hesperetin 3-O-Glucuronide (Aglycone Of Hesperidin) [cytosol]

607. beta-glucuronidase reaction product export Hesperetin 3-O-Glucuronide (Aglycone Of Hesperidin), periplasmatic
   Hesperetin 3-O-Glucuronide (Aglycone Of Hesperidin) [cytosol] => Hesperetin 3-O-Glucuronide (Aglycone Of Hesperidin) [periplasm]

608. beta-glucuronidase reaction product export Hesperetin 3-O-Sulfate, periplasmatic
   Hesperetin 3-O-Sulfate [cytosol] => Hesperetin 3-O-Sulfate [periplasm]

609. Hesperetin 3-O-Sulfate diffusion extracellular to periplasm
   Hesperetin 3-O-Sulfate [extracellular space] <=> Hesperetin 3-O-Sulfate [periplasm]

610. Hesperetin 7-O-Glucuronide 3-Sulfate diffusion extracellular to periplasm
   Hesperetin 7-O-Glucuronide 3-Sulfate [extracellular space] <=> Hesperetin 7-O-Glucuronide 3-Sulfate [periplasm]

611. Glucuronate transport in via proton symport Hesperetin 7-O-Glucuronide 3-Sulfate, periplasmatic
   H+ [periplasm] + Hesperetin 7-O-Glucuronide 3-Sulfate [periplasm] => H+ [cytosol] + Hesperetin 7-O-Glucuronide 3-Sulfate [cytosol]

612. Hesperetin 7-O-Glucuronide (Aglycone Of Hesperidin) diffusion extracellular to periplasm
   Hesperetin 7-O-Glucuronide (Aglycone Of Hesperidin) [extracellular space] <=> Hesperetin 7-O-Glucuronide (Aglycone Of Hesperidin) [periplasm]

613. Glucuronate transport in via proton symport Hesperetin 7-O-Glucuronide (Aglycone Of Hesperidin), periplasmatic
   H+ [periplasm] + Hesperetin 7-O-Glucuronide (Aglycone Of Hesperidin) [periplasm] => H+ [cytosol] + Hesperetin 7-O-Glucuronide (Aglycone Of Hesperidin) [cytosol]

614. beta-glucuronidase reaction product export Hesperetin 7-O-Glucuronide (Aglycone Of Hesperidin), periplasmatic
   Hesperetin 7-O-Glucuronide (Aglycone Of Hesperidin) [cytosol] => Hesperetin 7-O-Glucuronide (Aglycone Of Hesperidin) [periplasm]

615. beta-glucuronidase reaction product export Hesperetin 7-O-Sulfate, periplasmatic
   Hesperetin 7-O-Sulfate [cytosol] => Hesperetin 7-O-Sulfate [periplasm]

616. Hesperetin 7-O-Sulfate diffusion extracellular to periplasm
   Hesperetin 7-O-Sulfate [extracellular space] <=> Hesperetin 7-O-Sulfate [periplasm]

617. beta-glucuronidase reaction product export Hesperetin, periplasmatic
   Hesperetin [cytosol] => Hesperetin [periplasm]

618. Hesperetin diffusion extracellular to periplasm
   Hesperetin [extracellular space] <=> Hesperetin [periplasm]

619. Hypoxanthine diffusion extracellular to periplasm
   Hypoxanthine [extracellular space] <=> Hypoxanthine [periplasm]

620. Hypoxanthine transport irreversible, periplasmatic
   Hypoxanthine [periplasm] => Hypoxanthine [cytosol]

621. proton diffusion extracellular to periplasm
   H+ [extracellular space] <=> H+ [periplasm]

622. ibuprofen acyl glucuronide diffusion extracellular to periplasm
   ibuprofen acyl glucuronide [extracellular space] <=> ibuprofen acyl glucuronide [periplasm]

623. Glucuronate transport in via proton symport ibuprofen acyl glucuronide, periplasmatic
   H+ [periplasm] + ibuprofen acyl glucuronide [periplasm] => H+ [cytosol] + ibuprofen acyl glucuronide [cytosol]

624. beta-glucuronidase reaction product export ibuprofen-S, periplasmatic
   ibuprofen-S [cytosol] => ibuprofen-S [periplasm]

625. ibuprofen-S diffusion extracellular to periplasm
   ibuprofen-S [extracellular space] <=> ibuprofen-S [periplasm]

626. L-Idonate diffusion extracellular to periplasm
   L-Idonate [extracellular space] <=> L-Idonate [periplasm]

627. L-idonate transport via proton symport, reversible, periplasmatic, EC 3.6.3
   H+ [periplasm] + L-Idonate [periplasm] <=> H+ [cytosol] + L-Idonate [cytosol]

628. L-isoleucine diffusion extracellular to periplasm
   L-isoleucine [extracellular space] <=> L-isoleucine [periplasm]

629. L-isoleucine transport via ABC system, periplasmatic
   ATP [cytosol] + H2O [cytosol] + L-isoleucine [periplasm] => ADP [cytosol] + H+ [cytosol] + L-isoleucine [cytosol] + phosphate [cytosol]

630. L-isoleucine reversible transport via proton symport, periplasmatic
   H+ [periplasm] + L-isoleucine [periplasm] <=> H+ [cytosol] + L-isoleucine [cytosol]

631. Indomethacin Glucuronide diffusion extracellular to periplasm
   Indomethacin Glucuronide [extracellular space] <=> Indomethacin Glucuronide [periplasm]

632. Glucuronate transport in via proton symport Indomethacin Glucuronide, periplasmatic
   H+ [periplasm] + Indomethacin Glucuronide [periplasm] => H+ [cytosol] + Indomethacin Glucuronide [cytosol]

633. beta-glucuronidase reaction product export Indomethacin, periplasmatic
   Indomethacin [cytosol] => Indomethacin [periplasm]

634. Indomethacin diffusion extracellular to periplasm
   Indomethacin [extracellular space] <=> Indomethacin [periplasm]

635. Inosine diffusion extracellular to periplasm
   Inosine [extracellular space] <=> Inosine [periplasm]

636. Inosine Transport in via Proton Symport, Reversible, periplasmatic
   H+ [periplasm] + Inosine [periplasm] <=> H+ [cytosol] + Inosine [cytosol]

637. Indanyl Glucuronide M1 diffusion extracellular to periplasm
   Indanyl Glucuronide M1 [extracellular space] <=> Indanyl Glucuronide M1 [periplasm]

638. Glucuronate transport in via proton symport Indanyl Glucuronide M1, periplasmatic
   H+ [periplasm] + Indanyl Glucuronide M1 [periplasm] => H+ [cytosol] + Indanyl Glucuronide M1 [cytosol]

639. beta-glucuronidase reaction product export Indinavir, periplasmatic
   Indinavir [cytosol] => Indinavir [periplasm]

640. Indinavir diffusion extracellular to periplasm
   Indinavir [extracellular space] <=> Indinavir [periplasm]

641. Isoniazid diffusion extracellular to periplasm
   Isoniazid [extracellular space] <=> Isoniazid [periplasm]

642. Isoniazid permease, periplasmatic
   Isoniazid [periplasm] <=> Isoniazid [cytosol]

643. Isosorbide 5-Mononitrate 2-Beta-D-Glucuronide diffusion extracellular to periplasm
   Isosorbide 5-Mononitrate 2-Beta-D-Glucuronide [extracellular space] <=> Isosorbide 5-Mononitrate 2-Beta-D-Glucuronide [periplasm]

644. Glucuronate transport in via proton symport Isosorbide 5-Mononitrate 2-Beta-D-Glucuronide, periplasmatic
   H+ [periplasm] + Isosorbide 5-Mononitrate 2-Beta-D-Glucuronide [periplasm] => H+ [cytosol] + Isosorbide 5-Mononitrate 2-Beta-D-Glucuronide [cytosol]